One subsystem of 380_genome (pavan-kumar-s/community_modelling), a genome-scale metabolic model of an organism or community that the file does not name: 23 reactions and 13 genes.

reaction | equation | compartment | EC | gene rule | PMID
NADH dehydrogenase (ubiquinone-8 & 3 protons) (periplasm) | 5 H+ [cytosol] + NADH [cytosol] + Ubiquinone-8 [cytosol] <=> NAD [cytosol] + 4 H+ [extracellular space] + Ubiquinol-8 [cytosol] | several | 7.1.1.2, 1.6.5.3 | (NODE_1_781727_780069 or NODE_1_783185_782064 or NODE_17_62169_60373 or NODE_27_1799_3469 or NODE_6_212990_214600) and NODE_1_786408_784909 and (NODE_17_60354_58678 or NODE_27_3488_5224 or NODE_4_368363_367248 or NODE_6_216054_217820) and NODE_17_62728_62261 | -
dihydronicotinamide adenine dinucleotide-coenzyme Q reductase | H+ + NADH + Ubiquinone-8 => NAD + Ubiquinol-8 | cytosol | 7.1.1.2, 1.6.5.3 | (NODE_1_781727_780069 or NODE_1_783185_782064 or NODE_17_62169_60373 or NODE_27_1799_3469 or NODE_6_212990_214600) and NODE_1_786408_784909 and (NODE_17_60354_58678 or NODE_27_3488_5224 or NODE_4_368363_367248 or NODE_6_216054_217820) and NODE_17_62728_62261 | -
Complex I dehydrogenase | H+ + NADH + Ubiquinone-6 => NAD + Ubiquinol-6 | cytosol | 7.1.1.2, 1.6.5.3 | (NODE_1_781727_780069 or NODE_1_783185_782064 or NODE_17_62169_60373 or NODE_27_1799_3469 or NODE_6_212990_214600) and NODE_1_786408_784909 and (NODE_17_60354_58678 or NODE_27_3488_5224 or NODE_4_368363_367248 or NODE_6_216054_217820) and NODE_17_62728_62261 | -
ubiquinol---cytochrome-c reductase | 2 Cytochrome c3+ [extracellular space] + Ubiquinol-8 [extracellular space] => 2 H+ [cytosol] + 2 Cytochrome c2+ [extracellular space] + Ubiquinone-8 [extracellular space] | several | 7.1.1.8, 1.10.2.2 | NODE_6_132999_134186 and NODE_9_65631_67019 | -
cytochrome-c reductase (ubiquinol8: 4 protons translocated) | 2 Cytochrome c3+ [cytosol] + Ubiquinol-8 [cytosol] => 2 Cytochrome c2+ [cytosol] + 2 H+ [extracellular space] + Ubiquinone-8 [cytosol] | several | 7.1.1.8, 1.10.2.2 | NODE_6_132999_134186 and NODE_9_65631_67019 | -
cytochrome-c reductase (menaquinol 7: 3 protons) | H+ [cytosol] + 2 Cytochrome c3+ [cytosol] + mql7 [cytosol] <=> 2 Cytochrome c2+ [cytosol] + 3 H+ [extracellular space] + Menaquinone 7 [cytosol] | several | 7.1.1.8, 1.10.2.2 | NODE_6_132999_134186 and NODE_9_65631_67019 | -
quinone reductase | H+ + NADH + Menaquinone 7 => NAD + mql7 | cytosol | 7.1.1.2, 1.6.5.3 | (NODE_1_781727_780069 or NODE_1_783185_782064 or NODE_17_62169_60373 or NODE_27_1799_3469 or NODE_6_212990_214600) and NODE_1_786408_784909 and (NODE_17_60354_58678 or NODE_27_3488_5224 or NODE_4_368363_367248 or NODE_6_216054_217820) and NODE_17_62728_62261 | -
NADH dehydrogenase (menaquinone-7 & 4 protons) | 5 H+ [cytosol] + NADH [cytosol] + Menaquinone 7 [cytosol] => NAD [cytosol] + 4 H+ [extracellular space] + mql7 [cytosol] | several | 7.1.1.2, 1.6.5.3 | (NODE_1_781727_780069 or NODE_1_783185_782064 or NODE_17_62169_60373 or NODE_27_1799_3469 or NODE_6_212990_214600) and NODE_1_786408_784909 and (NODE_17_60354_58678 or NODE_27_3488_5224 or NODE_4_368363_367248 or NODE_6_216054_217820) and NODE_17_62728_62261 | -
NADH dehydrogenase (methylmenaquinone-7 & 4 protons) | 5 H+ [cytosol] + NADH [cytosol] + methylmenaquinone 7 [cytosol] <=> NAD [cytosol] + 4 H+ [extracellular space] + methymenaquinol 7 [cytosol] | several | 7.1.1.2, 1.6.5.3 | (NODE_1_781727_780069 or NODE_1_783185_782064 or NODE_17_62169_60373 or NODE_27_1799_3469 or NODE_6_212990_214600) and NODE_1_786408_784909 and (NODE_17_60354_58678 or NODE_27_3488_5224 or NODE_4_368363_367248 or NODE_6_216054_217820) and NODE_17_62728_62261 | -
Ubiquinol:ferricytochrome-c oxidoreductase | 2 Cytochrome c3+ + QH2 => 2 H+ + 2 Cytochrome c2+ + Q | cytosol | 7.1.1.8, 1.10.2.2 | NODE_6_132999_134186 and NODE_9_65631_67019 | -
NADH:ubiquinone oxidoreductase | H+ + NADH + Q => NAD + QH2 | cytosol | 7.1.1.2, 1.6.5.3 | (NODE_1_781727_780069 or NODE_1_783185_782064 or NODE_17_62169_60373 or NODE_27_1799_3469 or NODE_6_212990_214600) and NODE_1_786408_784909 and (NODE_17_60354_58678 or NODE_27_3488_5224 or NODE_4_368363_367248 or NODE_6_216054_217820) and NODE_17_62728_62261 | -
fumarate reductase | Fumarate + Menaquinol 8 => Succinate + Menaquinone 8 | cytosol | 1.3.5.1 | - | -
fumarate reductase complex (i.e. FRD, involved in anaerobic respiration, repressed in aerobic respiration) | Succinate + Ubiquinone-8 => Fumarate + Ubiquinol-8 | cytosol | 1.3.5.1 | - | -
fumarate reductase | Fumarate + 2-Demethylmenaquinol 8 => Succinate + 2-Demethylmenaquinone 8 | cytosol | 1.3.5.1 | - | -
Succinic dehydrogenase | Succinate + Ubiquinone-6 => Fumarate + Ubiquinol-6 | cytosol | 1.3.5.1 | - | -
succinate dehydrogenase (menaquinol 7:0 proton) | Fumarate [cytosol] + mql7 [extracellular space] <=> Succinate [cytosol] + Menaquinone 7 [extracellular space] | several | 1.3.5.1 | - | -
succinate dehydrogenase (methylmenaquinol 7: 0proton) | Fumarate [cytosol] + methymenaquinol 7 [extracellular space] => Succinate [cytosol] + methylmenaquinone 7 [extracellular space] | several | 1.3.5.1 | - | -
quinone reductase | H+ + NADH + 2-Demethylmenaquinone 8 => NAD + 2-Demethylmenaquinol 8 | cytosol | 7.1.1.2, 1.6.5.3 | (NODE_1_781727_780069 or NODE_1_783185_782064 or NODE_17_62169_60373 or NODE_27_1799_3469 or NODE_6_212990_214600) and NODE_1_786408_784909 and (NODE_17_60354_58678 or NODE_27_3488_5224 or NODE_4_368363_367248 or NODE_6_216054_217820) and NODE_17_62728_62261 | -
NADH dehydrogenase (demethylmenaquinone-8 & 3 protons) (periplasm) | NAD [cytosol] + 3 H+ [extracellular space] + 2-Demethylmenaquinol 8 [cytosol] => 4 H+ [cytosol] + NADH [cytosol] + 2-Demethylmenaquinone 8 [cytosol] | several | 7.1.1.2, 1.6.5.3 | (NODE_1_781727_780069 or NODE_1_783185_782064 or NODE_17_62169_60373 or NODE_27_1799_3469 or NODE_6_212990_214600) and NODE_1_786408_784909 and (NODE_17_60354_58678 or NODE_27_3488_5224 or NODE_4_368363_367248 or NODE_6_216054_217820) and NODE_17_62728_62261 | -
NADH dehydrogenase (demethylmenaquinone-8 & 2.8 protons) | 3.8 H+ [cytosol] + NADH [cytosol] + 2-Demethylmenaquinone 8 [cytosol] => NAD [cytosol] + 2.8 H+ [extracellular space] + 2-Demethylmenaquinol 8 [cytosol] | several | 7.1.1.2, 1.6.5.3 | (NODE_1_781727_780069 or NODE_1_783185_782064 or NODE_17_62169_60373 or NODE_27_1799_3469 or NODE_6_212990_214600) and NODE_1_786408_784909 and (NODE_17_60354_58678 or NODE_27_3488_5224 or NODE_4_368363_367248 or NODE_6_216054_217820) and NODE_17_62728_62261 | -
NADH dehydrogenase (menaquinone-8 & 0 protons) | H+ + NADH + Menaquinone 8 => NAD + Menaquinol 8 | cytosol | 7.1.1.2, 1.6.5.3 | (NODE_1_781727_780069 or NODE_1_783185_782064 or NODE_17_62169_60373 or NODE_27_1799_3469 or NODE_6_212990_214600) and NODE_1_786408_784909 and (NODE_17_60354_58678 or NODE_27_3488_5224 or NODE_4_368363_367248 or NODE_6_216054_217820) and NODE_17_62728_62261 | -
NADH dehydrogenase (menaquinone-8 & 3 protons) (periplasm) | NAD [cytosol] + 3 H+ [extracellular space] + Menaquinol 8 [cytosol] => 4 H+ [cytosol] + NADH [cytosol] + Menaquinone 8 [cytosol] | several | 7.1.1.2, 1.6.5.3 | (NODE_1_781727_780069 or NODE_1_783185_782064 or NODE_17_62169_60373 or NODE_27_1799_3469 or NODE_6_212990_214600) and NODE_1_786408_784909 and (NODE_17_60354_58678 or NODE_27_3488_5224 or NODE_4_368363_367248 or NODE_6_216054_217820) and NODE_17_62728_62261 | -
NADH dehydrogenase (menaquinone-8 & 2 protons) | 3 H+ [cytosol] + NADH [cytosol] + Menaquinone 8 [cytosol] => NAD [cytosol] + 2 H+ [extracellular space] + Menaquinol 8 [cytosol] | several | 7.1.1.2, 1.6.5.3 | (NODE_1_781727_780069 or NODE_1_783185_782064 or NODE_17_62169_60373 or NODE_27_1799_3469 or NODE_6_212990_214600) and NODE_1_786408_784909 and (NODE_17_60354_58678 or NODE_27_3488_5224 or NODE_4_368363_367248 or NODE_6_216054_217820) and NODE_17_62728_62261 | -

Genes: NODE_1_781727_780069, NODE_1_783185_782064, NODE_17_62169_60373, NODE_27_1799_3469, NODE_6_212990_214600, NODE_1_786408_784909, NODE_17_60354_58678, NODE_27_3488_5224, NODE_4_368363_367248, NODE_6_216054_217820, NODE_17_62728_62261, NODE_6_132999_134186, NODE_9_65631_67019

Subsystem: aerobic respiration I (cytochrome c)